Carbon fixation in photosynthetic organisms in Treponema pallidum (strain Nichols)
Subsystem of Path2Models BMID000000140597, a genome-scale metabolic model of Treponema pallidum (strain Nichols). It holds 14 reactions and 10 genes.
The model assigns no subsystems; reactions are grouped by the KEGG pathway of their KEGG reaction, so a group may be only a fragment of its pathway. Arrows are two-way because the pipeline did not curate directions.

1. D-fructose-1,6-bisphosphate D-glyceraldehyde-3-phosphate-lyase (glycerone-phosphate-forming) (MNXR2184_i), EC 4.1.2.13
   D-fructofuranose 1,6-bisphosphate(4-) <-> D-glyceraldehyde 3-phosphate + glycerone phosphate  (intracellular)
   Genes: TP0662
   KEGG R01068, R01070

2. D-glyceraldehyde-3-phosphate aldose-ketose-isomerase (MNXR5115_i), EC 5.3.1.1
   glycerone phosphate <-> D-glyceraldehyde 3-phosphate  (intracellular)
   Genes: TP0537
   KEGG R01015

3. Sedoheptulose-7-phosphate:D-glyceraldehyde-3-phosphate glycolaldehyde transferase (MNXR56324_i), EC 2.2.1.1
   sedoheptulose 7-phosphate(2-) + D-glyceraldehyde 3-phosphate <-> D-xylulose 5-phosphate(2-) + D-ribose 5-phosphate  (intracellular)
   Genes: TP0560
   KEGG R01641

4. D-ribose-5-phosphate aldose-ketose-isomerase (MNXR55894_i), EC 5.3.1.20, 5.3.1.6
   D-ribulose 5-phosphate(2-) <-> D-ribose 5-phosphate  (intracellular)
   Genes: TP0616
   KEGG R01056

5. D-Ribulose-5-phosphate 3-epimerase (MNXR4653_i), EC 5.1.3.1
   D-xylulose 5-phosphate(2-) <-> D-ribulose 5-phosphate(2-)  (intracellular)
   Genes: TP0945
   KEGG R01529

6. D-Fructose 6-phosphate:D-glyceraldehyde-3-phosphate glycolaldehyde transferase (MNXR35646_i), EC 2.2.1.1
   D-xylulose 5-phosphate(2-) + D-erythrose 4-phosphate(2-) <-> D-glyceraldehyde 3-phosphate + beta-D-fructofuranose 6-phosphate(2-)  (intracellular)
   Genes: TP0560
   KEGG R01067, R01830

7. D-Fructose-1,6-bisphosphate 1-phosphohydrolase (MNXR39683_i), EC 3.1.3.11
   H2O + D-fructofuranose 1,6-bisphosphate(4-) <-> beta-D-fructofuranose 6-phosphate(2-) + phosphate  (intracellular)
   Genes: TP0108
   KEGG R00762, R04780

8. Sedoheptulose 1,7-bisphosphate D-glyceraldehyde-3-phosphate-lyase (MNXR2186_i), EC 4.1.2.-, 4.1.2.13
   D-erythrose 4-phosphate(2-) + glycerone phosphate <-> sedoheptulose 1,7-bisphosphate(4-)  (intracellular)
   Genes: TP0662
   KEGG R01829

9. ATP:3-phospho-D-glycerate 1-phosphotransferase (MNXR4189_i), EC 2.7.2.3
   3-phosphonato-D-glyceroyl phosphate(4-) + ADP <-> 3-phospho-D-glycerate + ATP  (intracellular)
   Genes: TP0538
   KEGG R01512

10. ATP:pyruvate,phosphate phosphotransferase (MNXR4389_i), EC 2.7.9.1
   pyruvate + ATP + phosphate <-> H(+) + diphosphate(3-) + AMP + phosphoenolpyruvate  (intracellular)
   Genes: TP0746
   KEGG R00206

11. ATP:oxaloacetate carboxy-lyase (transphosphorylating;phosphoenolpyruvate-forming) (MNXR4383_i), EC 4.1.1.49
   CO(2) + ADP + phosphoenolpyruvate <-> ATP + oxaloacetate  (intracellular)
   Genes: TP0122
   KEGG R00341

12. L-Aspartate:2-oxoglutarate aminotransferase (MNXR32641_i), EC 2.6.1.1
   oxaloacetate + L-glutamate <-> 2-oxoglutarate + L-aspartate(1-)  (intracellular)
   Genes: TP0223
   KEGG R00355

13. L-Alanine:2-oxoglutarate aminotransferase (MNXR32635_i), EC 2.6.1.2
   pyruvate + L-glutamate <-> 2-oxoglutarate + L-alanine zwitterion  (intracellular)
   Genes: TP0223
   KEGG R00258

14. phosphate:oxaloacetate carboxy-lyase (adding phosphate;phosphoenolpyruvate-forming) (MNXR4381_i), EC 4.1.1.31
   H(+) + oxaloacetate + phosphate <-> CO(2) + H2O + phosphoenolpyruvate  (intracellular)
   Genes: TP0122
   KEGG R00345